One subsystem of AGORA2 Salmonella enterica subsp enterica serovar Newport str CVM 37978, a genome-scale metabolic model of Salmonella enterica subsp enterica serovar Newport str CVM 37978, version 2.01: 15 reactions and 20 genes.

1. Erythrose 4-phosphate dehydrogenase, EC 1.2.1.72
   D-Erythrose 4-phosphate + H2O + NAD+ ⇌ 4-Phospho-D-erythronate + 2 H+ + NADH  (cytosol)
   Genes: SEEN978_RS46760 or (SEEN978_RS26115 or WP_000218338.1)

2. Erythronate 4-phosphate (4per) dehydrogenase, EC 1.1.1.290
   4-Phospho-D-erythronate + NAD+ ⇌ H+ + NADH + 2-Oxo-3-hydroxy-4-phosphobutanoate  (cytosol)
   Genes: 858310.3.4602_3.peg

3. O-Phospho-4-hydroxy-L-threonine:2-oxoglutarate aminotransferase, EC 2.6.1.52
   L-glutamate + 2-Oxo-3-hydroxy-4-phosphobutanoate ⇌ 2-Oxoglutarate + O-Phospho-4-hydroxy-L-threonine  (cytosol)
   Genes: 858310.3.726.peg

4. 4-Hydroxy-L-threonine synthase, EC 4.2.3.1
   H2O + O-Phospho-4-hydroxy-L-threonine → 4-Hydroxy-L-threonine + phosphate  (cytosol)
   Genes: WP_000781110.1 or SEEN978_RS34840

5. NAD-dependent threonine 4-phosphate dehydrogenase, EC 1.1.1.262
   NAD+ + O-Phospho-4-hydroxy-L-threonine ⇌ 2-Amino-3-oxo-4-phosphonooxybutyrate + H+ + NADH  (cytosol)
   Genes: 858310.3.1747_6.peg

6. 4-hydroxythreonine-4-phosphate dehydrogenase, EC 1.1.1.262
   2-Amino-3-oxo-4-phosphonooxybutyrate + H+ → 3-Amino-2-oxopropyl phosphate + CO2  (cytosol)
   Genes: SEEN978_RS32735 or SEEN978_RS32360

7. pyridoxine 5-phosphate synthase, EC 2.6.99.2
   3-Amino-2-oxopropyl phosphate + 1-deoxy-D-xylulose 5-phosphate → 2 H2O + H+ + Pyridoxine 5-phosphate + phosphate  (cytosol)
   Genes: 858310.3.2705.peg

8. Pyridoxine 5-Phosphate Oxidase, EC 1.4.3.5
   O2 + Pyridoxine 5-phosphate → Hydrogen peroxide + Pyridoxal 5-phosphate  (cytosol)
   Genes: 858310.3.2028.peg

9. Pyridoxal 5-Phosphate Phosphatase, EC 3.1.3.74
   H2O + Pyridoxal 5-phosphate → phosphate + Pyridoxal  (cytosol)
   Genes: 858310.3.2597_16.peg

10. Pyridoxal Kinase, EC 2.7.1.35
   ATP + Pyridoxal → ADP + H+ + Pyridoxal 5-phosphate  (cytosol)
   Genes: 858310.3.2026_11.peg or 858310.3.2855_11.peg

11. pyridoxine 5-phosphate oxidase (anaerboic, EC 1.4.3.5
   NAD+ + Pyridoxine 5-phosphate → H+ + NADH + Pyridoxal 5-phosphate  (cytosol)

12. 4-(phosphonooxy)threonine:NAD oxidoreductase
   NAD+ + O-Phospho-4-hydroxy-L-threonine ⇌ 3-Amino-2-oxopropyl phosphate + CO2 + NADH  (cytosol)
   Genes: SEEN978_RS32360 or SEEN978_RS32735

13. Pyridoxamine Kinase, EC 2.7.1.35
   ATP + Pyridoxamine → ADP + H+ + Pyridoxamine 5-phosphate  (cytosol)
   Genes: (SEEN978_RS34035 or SEEN978_RS37915) or (SEEN978_RS34835 or WP_000241685.1)

14. Pyridoxamine 5-Phosphate Oxidase, EC 1.4.3.5
   H2O + O2 + Pyridoxamine 5-phosphate → Hydrogen peroxide + Ammonium + Pyridoxal 5-phosphate  (cytosol)
   Genes: SEEN978_RS34045

15. Pyridoxine Kinase, EC 2.7.1.35
   ATP + Pyridoxine → ADP + H+ + Pyridoxine 5-phosphate  (cytosol)
   Genes: (SEEN978_RS34035 or SEEN978_RS37915) or (WP_000241685.1 or SEEN978_RS34835)

Subsystem: Vitamin B6 metabolism